Gut microbiome atlas model msp_0368c: Glyoxylate and dicarboxylate metabolism
Organism: Aeromonas veronii (metagenomic species pangenome msp_0368c)
13 reactions.
The model file names no subsystems; reactions are grouped by the subsystem or pathway that their identifiers have in BiGG, VMH, KEGG or MetaCyc, so a group may be only a fragment of its pathway.

1. hydrogen-peroxide:hydrogen-peroxide oxidoreductase, EC 1.11.1.6
   2 H2O2 -> 2 H2O + O2  (cytosol)

2. 4-Hydroxy-2-oxoglutarate glyoxylate-lyase, EC 4.1.3.16, 4.1.1.3, 4.1.2.14
   4-Hydroxy-2-oxoglutarate -> Pyruvate + Glyoxalate  (cytosol)

3. Glycolate:NADP+ oxidoreductase, EC 1.1.1.79, 1.1.1.26
   NADPH + Glyoxalate + H+ -> NADP + Glycolate  (cytosol)

4. (S)-2-Hydroxy-acid:oxygen 2-oxidoreductase, EC 1.1.3.15
   O2 + Glycolate -> H2O2 + Glyoxalate  (cytosol)

5. Glycolate:NAD+ oxidoreductase, EC 1.1.1.26, 1.1.1.29
   NADH + Glyoxalate + H+ -> NAD + Glycolate  (cytosol)

6. Isocitrate glyoxylate-lyase, EC 4.1.3.1
   Isocitrate -> Succinate + Glyoxalate  (cytosol)

7. 10-Formyltetrahydrofolate amidohydrolase, EC 3.5.1.10
   H2O + 10-Formyltetrahydrofolate -> Formate + H+ + Tetrahydrofolate  (cytosol)

8. Formate:NAD+ oxidoreductase, EC 1.2.1.2
   NAD + Formate -> NADH + CO2  (cytosol)

9. glycine synthase, EC 2.1.2.10
   NAD + Glycine + Tetrahydrofolate <-> NADH + CO2 + NH3 + 5-10-Methylenetetrahydrofolate  (cytosol)

10. 2-Phosphoglycolate phosphohydrolase, EC 3.1.3.18
   H2O + 2-Phosphoglycolate -> Phosphate + H+ + Glycolate  (cytosol)

11. (R)-Glycerate:NAD+ oxidoreductase, EC 1.1.1.60
   NADH + H+ + Tartronate semialdehyde -> NAD + Glycerate  (cytosol)

12. (R)-Glycerate:NADP+ oxidoreductase, EC 1.1.1.60
   NADPH + H+ + Tartronate semialdehyde -> NADP + Glycerate  (cytosol)

13. (R)-3-Hydroxybutanoyl-CoA:NADP+ oxidoreductase, EC 1.1.1.36
   NADPH + H+ + Acetoacetyl-CoA -> NADP + (R)-3-Hydroxybutanoyl-CoA  (cytosol)